645463.3.PATRIC.KEGGprot.bhi (csbl/cdifficile_diet_interactions): Valine, leucine and isoleucine biosynthesis
Organism: an organism or community that the file does not name
13 reactions and 7 genes.
The model file names no subsystems; reactions are grouped by the subsystem or pathway that their identifiers have in BiGG, VMH, KEGG or MetaCyc, so a group may be only a fragment of its pathway.
Identifiers like cdc:CD196_0864 are KEGG genes, often of other species, which seem to stand in for this genome's matching genes.

reaction | equation | compartment | EC | gene rule | PMID
Isopropylmalate Isomerase | 3-Isopropylmalate <-> 2-Isopropylmaleate + H2O | cytosol | 4.2.1.33 | cdc:CD196_0864 or cdf:CD630_09900 | -
Isopropylmalate Isomerase | 2-Isopropylmalate <-> H2O + 2-Isopropylmaleate | cytosol | 4.2.1.33 | cdc:CD196_0864 or cdf:CD630_09900 | -
(R)-2-Methylmalate Hydro-Lyase | D-Citramalate <-> H2O + Citraconate | cytosol | 4.2.1.35 | cdc:CD196_0864 or cdf:CD630_09900 | -
2-methylmaleate hydratase | Citraconate + H2O <-> D-erythro-3-Methylmalate | cytosol | - | cdc:CD196_0864 or cdf:CD630_09900 | -
(2R,3S)-3-methylmalate:NAD+ oxidoreductase | NAD + D-erythro-3-Methylmalate -> NADH + CO2 + 2-Oxobutyrate | cytosol | 1.1.1.85 | cdc:CD196_0865 | -
Acetolactate Synthase | Pyruvate + H+ + 2-Oxobutyrate <-> CO2 + 2-Aceto-2-hydroxybutanoate | cytosol | 2.2.1.6 | cdc:CD196_1437 | -
(S)-2-Aceto-2-hydroxybutanoate:NADP+ oxidoreductase (isomerizing) | 2-Aceto-2-hydroxybutanoate <-> (R)-3-Hydroxy-3-methyl-2-oxopentanoate | cytosol | 1.1.1.86, 5.4.99.3 | cdc:CD196_1436 | -
(R)-2,3-Dihydroxy-3-methylpentanoate:NADP+ oxidoreductase | 2,3-Dihydroxy-3-methylvalerate + NADP <-> NADPH + H+ + (R)-3-Hydroxy-3-methyl-2-oxopentanoate | cytosol | 1.1.1.86 | cdc:CD196_1436 | -
(2R,3S)-3-isopropylmalate:NAD+ oxidoreductase | NAD + 3-Isopropylmalate <-> 2-isopropyl-3-oxosuccinate + NADH + H+ | cytosol | 1.1.1.85 | cdc:CD196_0865 | -
(S)-2-Acetolactate methylmutase | (2S)-2-hydroxy-2-methyl-3-oxobutanoate <-> 2-Oxo-3-hydroxyisovalerate | cytosol | 1.1.1.86, 5.4.99.3 | cdc:CD196_1436 | -
(R)-2,3-Dihydroxy-3-methylbutanoate:NADP+ oxidoreductase | NADP + 2,3-Dihydroxy-isovalerate <-> NADPH + H+ + 2-Oxo-3-hydroxyisovalerate | cytosol | 1.1.1.86 | cdc:CD196_1436 | -
Dihydroxy-Acid Dehydratase | 2,3-Dihydroxy-3-methylvalerate -> H2O + 3MOP | cytosol | 4.2.1.9 | cdc:CD196_1884 | -
2-Isopropylmalate Synthase | H2O + Acetyl-CoA + 3-Methyl-2-oxobutanoate -> CoA + H+ + 2-Isopropylmalate | cytosol | 2.3.3.13, 4.1.3.12 | cdc:CD196_0862 | -